# De Novo Triacylglycerol Biosynthesis TG(21:0/22:0/i-20:0) (SMP0109586, PW110629)

Organism: Bos taurus
Category: Metabolite Pathway / Metabolic
Propagated by homology from SMP0035497

## Description
A triglyceride (TG, triacylglycerol, TAG, or triacylglyceride) is an ester derived from glycerol and three fatty acids. Triglycerides are the main constituents of body fat in humans and other animals, as well as vegetable fat. They are also present in the blood to enable the bidirectional transference of adipose fat and blood glucose from the liver, and are a major component of human skin oils (Wikipedia). De novo biosynthesis of triglycerides is also known as the phosphatidic acid pathway, and it is mainly associated with the liver and adipose tissue. All membrane-localized enzymes are coloured dark green in the image. First, dihydroxyacetone phosphate (or glycerone phosphate) from glycolysis is used by the cytosolic enzyme glycerol-3-phosphate dehydrogenase [NAD(+)] to synthesize sn-glycerol 3-phosphate. Second, the mitochondrial outer membrane enzyme glycerol-3-phosphate acyltransferase esterifies an acyl-group to the sn-1 position of sn-glycerol 3-phosphate to form 1-acyl-sn-glycerol 3-phosphate (lysophosphatidic acid or LPA). The next three steps are localized to the endoplasmic reticulum membrane. The enzyme 1-acyl-sn-glycerol-3-phosphate acyltransferase converts LPA into phosphatidic acid (1,2-diacyl-sn-glycerol 3-phosphate) by esterifying an acyl-group to the sn-2 position of the glycerol backbone. Next, magnesium-dependent phosphatidate phosphatase catalyzes the conversion of phosphatidic acid into diacylglycerol. Last, the enzyme diacylglycerol O-acyltransferase synthesizes triacylglycerol from diacylglycerol and a fatty acyl-CoA.

## Reactions
1. NADH + Dihydroxyacetone phosphate + Hydrogen Ion => NAD + Glycerol 3-phosphate; catalysed by Glycerol-3-phosphate dehydrogenase [NAD(+)], cytoplasmic (GPD1)
2. Heneicosanoyl-CoA + Glycerol 3-phosphate => Coenzyme A + LPA(21:0/0:0); catalysed by Dihydroxyacetone phosphate acyltransferase (GNPAT)
3. Transport: LPA(21:0/0:0) [Mitochondrial Outer Membrane] => LPA(21:0/0:0) [Endoplasmic Reticulum Membrane]
4. LPA(21:0/0:0) + Docosanoyl-CoA => Coenzyme A + PA(21:0/22:0); catalysed by 1-acyl-sn-glycerol-3-phosphate acyltransferase alpha (AGPAT1)
5. Water + PA(21:0/22:0) => DG(21:0/22:0/0:0) + Phosphate; catalysed by Lipin 1 (LPIN1)
6. Isoeicosanoyl-CoA + DG(21:0/22:0/0:0) => Coenzyme A + TG(21:0/22:0/i-20:0); catalysed by Diacylglycerol O-acyltransferase 1 (DGAT1)

## Linked pathways
Glycolysis via Dihydroxyacetone phosphate

## Proteins
Glycerol-3-phosphate dehydrogenase [NAD(+)], cytoplasmic (GPD1, Q5EA88); Dihydroxyacetone phosphate acyltransferase (GNPAT, A4IF87); Lipin 1 (LPIN1, E1BPE8); Diacylglycerol O-acyltransferase 1 (DGAT1, Q8MK44); 1-acyl-sn-glycerol-3-phosphate acyltransferase alpha (AGPAT1, Q95JH2)

## Metabolites
Coenzyme A; DG(21:0/22:0/0:0); Dihydroxyacetone phosphate; Docosanoyl-CoA; Glycerol 3-phosphate; Heneicosanoyl-CoA; Hydrogen Ion; Isoeicosanoyl-CoA; LPA(21:0/0:0); NAD; NADH; PA(21:0/22:0); Phosphate; TG(21:0/22:0/i-20:0); Water

## References
PMID 8944226, PMID 16305752, PMID 11860120, PMID 19393038, PMID 11827942, PMID 12077321